A KEGG organism pathway
Organism: Xenorhabdus doucetiae (Prokaryotes > Bacteria > Enterobacteria > Xenorhabdus) (part 1 of 8)
Genes are placed on KEGG's reference pathway by orthology. The organism may not use every step.

Reaction sequence 1:
1) Acetyl-[acyl-carrier protein] + Malonyl-[acyl-carrier protein] <=> Acetoacetyl-[acp]. Acetyl-[acyl-carrier protein] + Malonyl-[acyl-carrier protein] <=> Acetoacetyl-[acp] + CO2 + Acyl-carrier protein (R04355, EC 2.3.1.179, 2.3.1.41). Catalysed by 3-oxoacyl-[acyl-carrier-protein] synthase I: fabB (XDD1_2640), XDD1_3472; 3-oxoacyl-[acyl-carrier-protein] synthase II: fabF (XDD1_2501), XDD1_3475.
2) Acetoacetyl-[acp] <=> (3R)-3-Hydroxybutanoyl-[acyl-carrier protein]. (3R)-3-Hydroxybutanoyl-[acyl-carrier protein] + NADP+ <=> Acetoacetyl-[acp] + NADPH + H+ (R04533, EC 1.1.1.100). Catalysed by 3-oxoacyl-[acyl-carrier protein] reductase: fabG (XDD1_2503), XDD1_2683, fabG (XDD1_2932), fabG (XDD1_3344), fabG (XDD1_3474).
3) (3R)-3-Hydroxybutanoyl-[acyl-carrier protein] <=> But-2-enoyl-[acyl-carrier protein]. (3R)-3-Hydroxybutanoyl-[acyl-carrier protein] <=> But-2-enoyl-[acyl-carrier protein] + H2O (R04428, EC 4.2.1.59). Catalysed by 3-hydroxyacyl-[acyl-carrier protein] dehydratase / trans-2-decenoyl-[acyl-carrier protein] isomerase: fabA (XDD1_1604); 3-hydroxyacyl-[acyl-carrier-protein] dehydratase: fabZ (XDD1_3295).
4) But-2-enoyl-[acyl-carrier protein] <=> Butyryl-[acp]. Butyryl-[acp] + NAD+ <=> But-2-enoyl-[acyl-carrier protein] + NADH + H+ (R04429, EC 1.3.1.9). Catalysed by enoyl-[acyl-carrier protein] reductase I: fabI (XDD1_1869). Alternatively: Butyryl-[acp] + NADP+ <=> But-2-enoyl-[acyl-carrier protein] + NADPH + H+ (R04430, EC 1.3.1.10). Catalysed by enoyl-[acyl-carrier protein] reductase I: fabI.
5) Butyryl-[acp] + Malonyl-[acyl-carrier protein] <=> 3-Oxohexanoyl-[acp]. Butyryl-[acp] + Malonyl-[acyl-carrier protein] <=> 3-Oxohexanoyl-[acp] + CO2 + Acyl-carrier protein (R04952, EC 2.3.1.179, 2.3.1.41). Catalysed by 3-oxoacyl-[acyl-carrier-protein] synthase I: fabB, XDD1_3472; 3-oxoacyl-[acyl-carrier-protein] synthase II: fabF, XDD1_3475.
6) 3-Oxohexanoyl-[acp] <=> (3R)-3-Hydroxyhexanoyl-[acyl-carrier protein]. (3R)-3-Hydroxyhexanoyl-[acyl-carrier protein] + NADP+ <=> 3-Oxohexanoyl-[acp] + NADPH + H+ (R04953, EC 1.1.1.100). Catalysed by 3-oxoacyl-[acyl-carrier protein] reductase: fabG, XDD1_2683.
7) (3R)-3-Hydroxyhexanoyl-[acyl-carrier protein] <=> trans-Hex-2-enoyl-[acp]. (3R)-3-Hydroxyhexanoyl-[acyl-carrier protein] <=> trans-Hex-2-enoyl-[acp] + H2O (R04954, EC 4.2.1.59). Catalysed by 3-hydroxyacyl-[acyl-carrier protein] dehydratase / trans-2-decenoyl-[acyl-carrier protein] isomerase: fabA; 3-hydroxyacyl-[acyl-carrier-protein] dehydratase: fabZ.
8) trans-Hex-2-enoyl-[acp] <=> Hexanoyl-[acp]. Hexanoyl-[acp] + NAD+ <=> trans-Hex-2-enoyl-[acp] + NADH + H+ (R04955, EC 1.3.1.9). Catalysed by enoyl-[acyl-carrier protein] reductase I: fabI. Alternatively: Hexanoyl-[acp] + NADP+ <=> trans-Hex-2-enoyl-[acp] + NADPH + H+ (R04956, EC 1.3.1.10). Catalysed by enoyl-[acyl-carrier protein] reductase I: fabI.
9) Hexanoyl-[acp] + Malonyl-[acyl-carrier protein] <=> 3-Oxooctanoyl-[acp]. Hexanoyl-[acp] + Malonyl-[acyl-carrier protein] <=> 3-Oxooctanoyl-[acp] + CO2 + Acyl-carrier protein (R04957, EC 2.3.1.179, 2.3.1.41). Catalysed by 3-oxoacyl-[acyl-carrier-protein] synthase I: fabB, XDD1_3472; 3-oxoacyl-[acyl-carrier-protein] synthase II: fabF, XDD1_3475.
10) 3-Oxooctanoyl-[acp] <=> (3R)-3-Hydroxyoctanoyl-[acyl-carrier protein]. (3R)-3-Hydroxyoctanoyl-[acyl-carrier protein] + NADP+ <=> 3-Oxooctanoyl-[acp] + NADPH + H+ (R04536, EC 1.1.1.100). Catalysed by 3-oxoacyl-[acyl-carrier protein] reductase: fabG, XDD1_2683.
11) (3R)-3-Hydroxyoctanoyl-[acyl-carrier protein] <=> trans-Oct-2-enoyl-[acp]. (3R)-3-Hydroxyoctanoyl-[acyl-carrier protein] <=> trans-Oct-2-enoyl-[acp] + H2O (R04537, EC 4.2.1.59). Catalysed by 3-hydroxyacyl-[acyl-carrier protein] dehydratase / trans-2-decenoyl-[acyl-carrier protein] isomerase: fabA; 3-hydroxyacyl-[acyl-carrier-protein] dehydratase: fabZ.
12) trans-Oct-2-enoyl-[acp] <=> Octanoyl-[acp]. Octanoyl-[acp] + NAD+ <=> trans-Oct-2-enoyl-[acp] + NADH + H+ (R04958, EC 1.3.1.9). Catalysed by enoyl-[acyl-carrier protein] reductase I: fabI. Alternatively: Octanoyl-[acp] + NADP+ <=> trans-Oct-2-enoyl-[acp] + NADPH + H+ (R04959, EC 1.3.1.10). Catalysed by enoyl-[acyl-carrier protein] reductase I: fabI.
13) Octanoyl-[acp] + Malonyl-[acyl-carrier protein] <=> 3-Oxodecanoyl-[acp]. Octanoyl-[acp] + Malonyl-[acyl-carrier protein] <=> 3-Oxodecanoyl-[acp] + CO2 + Acyl-carrier protein (R04960, EC 2.3.1.179, 2.3.1.41). Catalysed by 3-oxoacyl-[acyl-carrier-protein] synthase I: fabB, XDD1_3472; 3-oxoacyl-[acyl-carrier-protein] synthase II: fabF, XDD1_3475.
14) 3-Oxodecanoyl-[acp] <=> (3R)-3-Hydroxydecanoyl-[acyl-carrier protein]. (3R)-3-Hydroxydecanoyl-[acyl-carrier protein] + NADP+ <=> 3-Oxodecanoyl-[acp] + NADPH (R04534, EC 1.1.1.100). Catalysed by 3-oxoacyl-[acyl-carrier protein] reductase: fabG, XDD1_2683.
15) (3R)-3-Hydroxydecanoyl-[acyl-carrier protein] <=> trans-Dec-2-enoyl-[acp]. (3R)-3-Hydroxydecanoyl-[acyl-carrier protein] <=> trans-Dec-2-enoyl-[acp] + H2O (R04535, EC 4.2.1.59). Catalysed by 3-hydroxyacyl-[acyl-carrier protein] dehydratase / trans-2-decenoyl-[acyl-carrier protein] isomerase: fabA; 3-hydroxyacyl-[acyl-carrier-protein] dehydratase: fabZ.
16) trans-Dec-2-enoyl-[acp] <=> Decanoyl-[acp]. Decanoyl-[acp] + NAD+ <=> trans-Dec-2-enoyl-[acp] + NADH + H+ (R04961, EC 1.3.1.9). Catalysed by enoyl-[acyl-carrier protein] reductase I: fabI. Alternatively: Decanoyl-[acp] + NADP+ <=> trans-Dec-2-enoyl-[acp] + NADPH + H+ (R04962, EC 1.3.1.10). Catalysed by enoyl-[acyl-carrier protein] reductase I: fabI.
17) Decanoyl-[acp] + Malonyl-[acyl-carrier protein] <=> 3-Oxododecanoyl-[acp]. Decanoyl-[acp] + Malonyl-[acyl-carrier protein] <=> 3-Oxododecanoyl-[acp] + CO2 + Acyl-carrier protein (R04963, EC 2.3.1.179, 2.3.1.41). Catalysed by 3-oxoacyl-[acyl-carrier-protein] synthase I: fabB, XDD1_3472; 3-oxoacyl-[acyl-carrier-protein] synthase II: fabF, XDD1_3475.
18) 3-Oxododecanoyl-[acp] <=> (3R)-3-Hydroxydodecanoyl-[acyl-carrier protein]. (3R)-3-Hydroxydodecanoyl-[acyl-carrier protein] + NADP+ <=> 3-Oxododecanoyl-[acp] + NADPH + H+ (R04964, EC 1.1.1.100). Catalysed by 3-oxoacyl-[acyl-carrier protein] reductase: fabG, XDD1_2683.
19) (3R)-3-Hydroxydodecanoyl-[acyl-carrier protein] <=> trans-Dodec-2-enoyl-[acp]. (3R)-3-Hydroxydodecanoyl-[acyl-carrier protein] <=> trans-Dodec-2-enoyl-[acp] + H2O (R04965, EC 4.2.1.59). Catalysed by 3-hydroxyacyl-[acyl-carrier protein] dehydratase / trans-2-decenoyl-[acyl-carrier protein] isomerase: fabA; 3-hydroxyacyl-[acyl-carrier-protein] dehydratase: fabZ.
20) trans-Dodec-2-enoyl-[acp] <=> Dodecanoyl-[acyl-carrier protein]. Dodecanoyl-[acyl-carrier protein] + NAD+ <=> trans-Dodec-2-enoyl-[acp] + NADH + H+ (R04724, EC 1.3.1.9). Catalysed by enoyl-[acyl-carrier protein] reductase I: fabI. Alternatively: Dodecanoyl-[acyl-carrier protein] + NADP+ <=> trans-Dodec-2-enoyl-[acp] + NADPH + H+ (R04725, EC 1.3.1.10). Catalysed by enoyl-[acyl-carrier protein] reductase I: fabI.
21) Dodecanoyl-[acyl-carrier protein] + Malonyl-[acyl-carrier protein] <=> 3-Oxotetradecanoyl-[acp]. Dodecanoyl-[acyl-carrier protein] + Malonyl-[acyl-carrier protein] <=> 3-Oxotetradecanoyl-[acp] + CO2 + Acyl-carrier protein (R04726, EC 2.3.1.179, 2.3.1.41). Catalysed by 3-oxoacyl-[acyl-carrier-protein] synthase I: fabB, XDD1_3472; 3-oxoacyl-[acyl-carrier-protein] synthase II: fabF, XDD1_3475.
22) 3-Oxotetradecanoyl-[acp] <=> (3R)-3-Hydroxytetradecanoyl-[acyl-carrier protein]. (3R)-3-Hydroxytetradecanoyl-[acyl-carrier protein] + NADP+ <=> 3-Oxotetradecanoyl-[acp] + NADPH + H+ (R04566, EC 1.1.1.100). Catalysed by 3-oxoacyl-[acyl-carrier protein] reductase: fabG, XDD1_2683.
23) (3R)-3-Hydroxytetradecanoyl-[acyl-carrier protein] <=> trans-Tetradec-2-enoyl-[acp]. (3R)-3-Hydroxytetradecanoyl-[acyl-carrier protein] <=> trans-Tetradec-2-enoyl-[acp] + H2O (R04568, EC 4.2.1.59). Catalysed by 3-hydroxyacyl-[acyl-carrier protein] dehydratase / trans-2-decenoyl-[acyl-carrier protein] isomerase: fabA; 3-hydroxyacyl-[acyl-carrier-protein] dehydratase: fabZ.
24) trans-Tetradec-2-enoyl-[acp] <=> Tetradecanoyl-[acp]. Tetradecanoyl-[acp] + NAD+ <=> trans-Tetradec-2-enoyl-[acp] + NADH + H+ (R04966, EC 1.3.1.9). Catalysed by enoyl-[acyl-carrier protein] reductase I: fabI. Alternatively: Tetradecanoyl-[acp] + NADP+ <=> trans-Tetradec-2-enoyl-[acp] + NADPH + H+ (R04967, EC 1.3.1.10). Catalysed by enoyl-[acyl-carrier protein] reductase I: fabI.
25) Tetradecanoyl-[acp] + Malonyl-[acyl-carrier protein] <=> 3-Oxohexadecanoyl-[acp]. Tetradecanoyl-[acp] + Malonyl-[acyl-carrier protein] <=> 3-Oxohexadecanoyl-[acp] + CO2 + Acyl-carrier protein (R04968, EC 2.3.1.179, 2.3.1.41). Catalysed by 3-oxoacyl-[acyl-carrier-protein] synthase I: fabB, XDD1_3472; 3-oxoacyl-[acyl-carrier-protein] synthase II: fabF, XDD1_3475.
26) 3-Oxohexadecanoyl-[acp] <=> (3R)-3-Hydroxypalmitoyl-[acyl-carrier protein]. (3R)-3-Hydroxypalmitoyl-[acyl-carrier protein] + NADP+ <=> 3-Oxohexadecanoyl-[acp] + NADPH + H+ (R04543, EC 1.1.1.100). Catalysed by 3-oxoacyl-[acyl-carrier protein] reductase: fabG, XDD1_2683.
27) (3R)-3-Hydroxypalmitoyl-[acyl-carrier protein] <=> trans-Hexadec-2-enoyl-[acp]. (3R)-3-Hydroxypalmitoyl-[acyl-carrier protein] <=> trans-Hexadec-2-enoyl-[acp] + H2O (R04544, EC 4.2.1.59). Catalysed by 3-hydroxyacyl-[acyl-carrier protein] dehydratase / trans-2-decenoyl-[acyl-carrier protein] isomerase: fabA; 3-hydroxyacyl-[acyl-carrier-protein] dehydratase: fabZ.
28) trans-Hexadec-2-enoyl-[acp] <=> Hexadecanoyl-[acp]. Hexadecanoyl-[acp] + NAD+ <=> trans-Hexadec-2-enoyl-[acp] + NADH + H+ (R04969, EC 1.3.1.9). Catalysed by enoyl-[acyl-carrier protein] reductase I: fabI. Alternatively: Hexadecanoyl-[acp] + NADP+ <=> trans-Hexadec-2-enoyl-[acp] + NADPH + H+ (R04970, EC 1.3.1.10). Catalysed by enoyl-[acyl-carrier protein] reductase I: fabI.

Reaction sequence 2 (genes listed for only part of it):
1) Palmitoyl-CoA <=> trans-Hexadec-2-enoyl-CoA. Palmitoyl-CoA + FAD <=> trans-Hexadec-2-enoyl-CoA + FADH2 (R01279, EC 1.3.99.-). Catalysed by acyl-CoA dehydrogenase: fadE (XDD1_1166).
2) trans-Hexadec-2-enoyl-CoA <=> (S)-3-Hydroxyhexadecanoyl-CoA. (S)-3-Hydroxyhexadecanoyl-CoA <=> trans-Hexadec-2-enoyl-CoA + H2O (R04738, EC 4.2.1.17). Catalysed by enoyl-CoA hydratase: paaF (XDD1_3923); 3-hydroxyacyl-CoA dehydrogenase / enoyl-CoA hydratase / 3-hydroxybutyryl-CoA epimerase: fadJ (XDD1_2622); 3-hydroxyacyl-CoA dehydrogenase / enoyl-CoA hydratase / 3-hydroxybutyryl-CoA epimerase / enoyl-CoA isomerase: fadB (XDD1_3188).
3) (S)-3-Hydroxyhexadecanoyl-CoA <=> 3-Oxopalmitoyl-CoA. (S)-3-Hydroxyhexadecanoyl-CoA + NAD+ <=> 3-Oxopalmitoyl-CoA + NADH + H+ (R04737, EC 1.1.1.35). Catalysed by 3-hydroxyacyl-CoA dehydrogenase / enoyl-CoA hydratase / 3-hydroxybutyryl-CoA epimerase: fadJ; 3-hydroxyacyl-CoA dehydrogenase / enoyl-CoA hydratase / 3-hydroxybutyryl-CoA epimerase / enoyl-CoA isomerase: fadB.
4) 3-Oxopalmitoyl-CoA <=> Tetradecanoyl-CoA + Acetyl-CoA. Tetradecanoyl-CoA + Acetyl-CoA <=> CoA + 3-Oxopalmitoyl-CoA (R03991, EC 2.3.1.16). Catalysed by acetyl-CoA acyltransferase: fadI (XDD1_2621), fadA (XDD1_3189).
5) Tetradecanoyl-CoA <=> trans-Tetradec-2-enoyl-CoA. Tetradecanoyl-CoA + FAD <=> trans-Tetradec-2-enoyl-CoA + FADH2 (R03990, EC 1.3.99.-). Catalysed by acyl-CoA dehydrogenase: fadE.
6) trans-Tetradec-2-enoyl-CoA <=> (S)-3-Hydroxytetradecanoyl-CoA. (S)-3-Hydroxytetradecanoyl-CoA <=> trans-Tetradec-2-enoyl-CoA + H2O (R04740, EC 4.2.1.17). Catalysed by enoyl-CoA hydratase: paaF; 3-hydroxyacyl-CoA dehydrogenase / enoyl-CoA hydratase / 3-hydroxybutyryl-CoA epimerase: fadJ; 3-hydroxyacyl-CoA dehydrogenase / enoyl-CoA hydratase / 3-hydroxybutyryl-CoA epimerase / enoyl-CoA isomerase: fadB.
7) (S)-3-Hydroxytetradecanoyl-CoA <=> 3-Oxotetradecanoyl-CoA. (S)-3-Hydroxytetradecanoyl-CoA + NAD+ <=> 3-Oxotetradecanoyl-CoA + NADH (R04739, EC 1.1.1.35). Catalysed by 3-hydroxyacyl-CoA dehydrogenase / enoyl-CoA hydratase / 3-hydroxybutyryl-CoA epimerase: fadJ; 3-hydroxyacyl-CoA dehydrogenase / enoyl-CoA hydratase / 3-hydroxybutyryl-CoA epimerase / enoyl-CoA isomerase: fadB.
8) 3-Oxotetradecanoyl-CoA <=> Lauroyl-CoA + Acetyl-CoA. Lauroyl-CoA + Acetyl-CoA <=> CoA + 3-Oxotetradecanoyl-CoA (R03858, EC 2.3.1.16). Catalysed by acetyl-CoA acyltransferase: fadI, fadA.
9) Lauroyl-CoA <=> 2-trans-Dodecenoyl-CoA. Lauroyl-CoA + FAD <=> 2-trans-Dodecenoyl-CoA + FADH2 (R03857, EC 1.3.99.-). Catalysed by acyl-CoA dehydrogenase: fadE.
10) 2-trans-Dodecenoyl-CoA <=> (S)-3-Hydroxydodecanoyl-CoA. (S)-3-Hydroxydodecanoyl-CoA <=> 2-trans-Dodecenoyl-CoA + H2O (R04170, EC 4.2.1.17). Catalysed by enoyl-CoA hydratase: paaF; 3-hydroxyacyl-CoA dehydrogenase / enoyl-CoA hydratase / 3-hydroxybutyryl-CoA epimerase: fadJ; 3-hydroxyacyl-CoA dehydrogenase / enoyl-CoA hydratase / 3-hydroxybutyryl-CoA epimerase / enoyl-CoA isomerase: fadB.
11) (S)-3-Hydroxydodecanoyl-CoA <=> 3-Oxododecanoyl-CoA. (S)-3-Hydroxydodecanoyl-CoA + NAD+ <=> 3-Oxododecanoyl-CoA + NADH + H+ (R04741, EC 1.1.1.35). Catalysed by 3-hydroxyacyl-CoA dehydrogenase / enoyl-CoA hydratase / 3-hydroxybutyryl-CoA epimerase: fadJ; 3-hydroxyacyl-CoA dehydrogenase / enoyl-CoA hydratase / 3-hydroxybutyryl-CoA epimerase / enoyl-CoA isomerase: fadB.
12) 3-Oxododecanoyl-CoA <=> Decanoyl-CoA + Acetyl-CoA. Decanoyl-CoA + Acetyl-CoA <=> CoA + 3-Oxododecanoyl-CoA (R04742, EC 2.3.1.16). Catalysed by acetyl-CoA acyltransferase: fadI, fadA.
13) Decanoyl-CoA <=> trans-Dec-2-enoyl-CoA. Decanoyl-CoA + FAD <=> trans-Dec-2-enoyl-CoA + FADH2 (R04754, EC 1.3.99.-). Catalysed by acyl-CoA dehydrogenase: fadE.
14) trans-Dec-2-enoyl-CoA <=> (S)-Hydroxydecanoyl-CoA. (S)-Hydroxydecanoyl-CoA <=> trans-Dec-2-enoyl-CoA + H2O (R04744, EC 4.2.1.17). Catalysed by enoyl-CoA hydratase: paaF; 3-hydroxyacyl-CoA dehydrogenase / enoyl-CoA hydratase / 3-hydroxybutyryl-CoA epimerase: fadJ; 3-hydroxyacyl-CoA dehydrogenase / enoyl-CoA hydratase / 3-hydroxybutyryl-CoA epimerase / enoyl-CoA isomerase: fadB.
15) (S)-Hydroxydecanoyl-CoA <=> 3-Oxodecanoyl-CoA. Reaction R04743. No gene is listed for this step.
16) 3-Oxodecanoyl-CoA <=> Octanoyl-CoA + Acetyl-CoA. Octanoyl-CoA + Acetyl-CoA <=> CoA + 3-Oxodecanoyl-CoA (R03778, EC 2.3.1.16). Catalysed by acetyl-CoA acyltransferase: fadI, fadA.
17) Octanoyl-CoA <=> trans-Oct-2-enoyl-CoA. Octanoyl-CoA + FAD <=> trans-Oct-2-enoyl-CoA + FADH2 (R03777, EC 1.3.99.-). Catalysed by acyl-CoA dehydrogenase: fadE.
18) trans-Oct-2-enoyl-CoA <=> (S)-3-Hydroxyoctanoyl-CoA. (S)-3-Hydroxyoctanoyl-CoA <=> trans-Oct-2-enoyl-CoA + H2O (R04746, EC 4.2.1.17). Catalysed by enoyl-CoA hydratase: paaF; 3-hydroxyacyl-CoA dehydrogenase / enoyl-CoA hydratase / 3-hydroxybutyryl-CoA epimerase: fadJ; 3-hydroxyacyl-CoA dehydrogenase / enoyl-CoA hydratase / 3-hydroxybutyryl-CoA epimerase / enoyl-CoA isomerase: fadB.
19) (S)-3-Hydroxyoctanoyl-CoA <=> 3-Oxooctanoyl-CoA. (S)-3-Hydroxyoctanoyl-CoA + NAD+ <=> 3-Oxooctanoyl-CoA + NADH + H+ (R04745, EC 1.1.1.35). Catalysed by 3-hydroxyacyl-CoA dehydrogenase / enoyl-CoA hydratase / 3-hydroxybutyryl-CoA epimerase: fadJ; 3-hydroxyacyl-CoA dehydrogenase / enoyl-CoA hydratase / 3-hydroxybutyryl-CoA epimerase / enoyl-CoA isomerase: fadB.
20) 3-Oxooctanoyl-CoA <=> Hexanoyl-CoA + Acetyl-CoA. Hexanoyl-CoA + Acetyl-CoA <=> CoA + 3-Oxooctanoyl-CoA (R04747, EC 2.3.1.16). Catalysed by acetyl-CoA acyltransferase: fadI, fadA.
21) Hexanoyl-CoA <=> trans-Hex-2-enoyl-CoA. Hexanoyl-CoA + FAD <=> trans-Hex-2-enoyl-CoA + FADH2 (R04751, EC 1.3.99.-). Catalysed by acyl-CoA dehydrogenase: fadE.
22) trans-Hex-2-enoyl-CoA <=> (S)-Hydroxyhexanoyl-CoA. (S)-Hydroxyhexanoyl-CoA <=> trans-Hex-2-enoyl-CoA + H2O (R04749, EC 4.2.1.17). Catalysed by enoyl-CoA hydratase: paaF; 3-hydroxyacyl-CoA dehydrogenase / enoyl-CoA hydratase / 3-hydroxybutyryl-CoA epimerase: fadJ; 3-hydroxyacyl-CoA dehydrogenase / enoyl-CoA hydratase / 3-hydroxybutyryl-CoA epimerase / enoyl-CoA isomerase: fadB.
23) (S)-Hydroxyhexanoyl-CoA <=> 3-Oxohexanoyl-CoA. (S)-Hydroxyhexanoyl-CoA + NAD+ <=> 3-Oxohexanoyl-CoA + NADH + H+ (R04748, EC 1.1.1.35). Catalysed by 3-hydroxyacyl-CoA dehydrogenase / enoyl-CoA hydratase / 3-hydroxybutyryl-CoA epimerase: fadJ; 3-hydroxyacyl-CoA dehydrogenase / enoyl-CoA hydratase / 3-hydroxybutyryl-CoA epimerase / enoyl-CoA isomerase: fadB.
24) 3-Oxohexanoyl-CoA <=> Butanoyl-CoA + Acetyl-CoA. Acetyl-CoA + Butanoyl-CoA <=> CoA + 3-Oxohexanoyl-CoA (R01177, EC 2.3.1.16). Catalysed by acetyl-CoA acyltransferase: fadI, fadA.
25) Butanoyl-CoA <=> Crotonoyl-CoA. Butanoyl-CoA + FAD <=> FADH2 + Crotonoyl-CoA (R01175, EC 1.3.99.-). Catalysed by acyl-CoA dehydrogenase: fadE.
26) Crotonoyl-CoA <=> (S)-3-Hydroxybutanoyl-CoA. (S)-3-Hydroxybutanoyl-CoA <=> Crotonoyl-CoA + H2O (R03026, EC 4.2.1.17). Catalysed by enoyl-CoA hydratase: paaF; 3-hydroxyacyl-CoA dehydrogenase / enoyl-CoA hydratase / 3-hydroxybutyryl-CoA epimerase: fadJ; 3-hydroxyacyl-CoA dehydrogenase / enoyl-CoA hydratase / 3-hydroxybutyryl-CoA epimerase / enoyl-CoA isomerase: fadB.
27) (S)-3-Hydroxybutanoyl-CoA <=> Acetoacetyl-CoA. (S)-3-Hydroxybutanoyl-CoA + NAD+ <=> Acetoacetyl-CoA + NADH + H+ (R01975, EC 1.1.1.35). Catalysed by 3-hydroxyacyl-CoA dehydrogenase / enoyl-CoA hydratase / 3-hydroxybutyryl-CoA epimerase: fadJ; 3-hydroxyacyl-CoA dehydrogenase / enoyl-CoA hydratase / 3-hydroxybutyryl-CoA epimerase / enoyl-CoA isomerase: fadB.
28) Acetoacetyl-CoA <=> Acetyl-CoA. 2 Acetyl-CoA <=> CoA + Acetoacetyl-CoA (R00238, EC 2.3.1.16). Catalysed by acetyl-CoA acyltransferase: fadI, fadA.

Reaction sequence 3 (genes listed for only part of it):
1) GTP <=> Formamidopyrimidine nucleoside triphosphate. GTP + H2O <=> Formamidopyrimidine nucleoside triphosphate (R00428, EC 3.5.4.16). Catalysed by GTP cyclohydrolase IA: folE (XDD1_1438).
2) Formamidopyrimidine nucleoside triphosphate <=> 2,5-Diaminopyrimidine nucleoside triphosphate. Formamidopyrimidine nucleoside triphosphate + H2O <=> 2,5-Diaminopyrimidine nucleoside triphosphate + Formate (R05046, EC 3.5.4.16). Catalysed by GTP cyclohydrolase IA: folE.
3) 2,5-Diaminopyrimidine nucleoside triphosphate <=> 2,5-Diamino-6-(5'-triphosphoryl-3',4'-trihydroxy-2'-oxopentyl)-amino-4-oxopyrimidine (R05048, EC 3.5.4.16). Catalysed by GTP cyclohydrolase IA: folE.
4) 2,5-Diamino-6-(5'-triphosphoryl-3',4'-trihydroxy-2'-oxopentyl)-amino-4-oxopyrimidine <=> 7,8-Dihydroneopterin 3'-triphosphate. 7,8-Dihydroneopterin 3'-triphosphate + H2O <=> 2,5-Diamino-6-(5'-triphosphoryl-3',4'-trihydroxy-2'-oxopentyl)-amino-4-oxopyrimidine (R04639, EC 3.5.4.16). Catalysed by GTP cyclohydrolase IA: folE.
5) 7,8-Dihydroneopterin 3'-triphosphate <=> Dihydroneopterin phosphate. 7,8-Dihydroneopterin 3'-triphosphate + H2O <=> Dihydroneopterin phosphate + Diphosphate (R04638, EC 3.6.1.67). Catalysed by dihydroneopterin triphosphate diphosphatase: nudB (XDD1_2062).
6) Dihydroneopterin phosphate <=> 7,8-Dihydroneopterin. Reaction R04621. No gene is listed for this step.
Alternative to steps 5-6: 7,8-Dihydroneopterin 3'-triphosphate <=> 7,8-Dihydroneopterin. 7,8-Dihydroneopterin 3'-triphosphate + 3 H2O <=> 7,8-Dihydroneopterin + 3 Orthophosphate (R04620, EC 3.1.3.1). Catalysed by alkaline phosphatase: phoA (XDD1_0658).
7) 7,8-Dihydroneopterin <=> 6-(Hydroxymethyl)-7,8-dihydropterin. 7,8-Dihydroneopterin <=> Glycolaldehyde + 6-(Hydroxymethyl)-7,8-dihydropterin (R03504, EC 4.1.2.25). Catalysed by 7,8-dihydroneopterin aldolase/epimerase/oxygenase: folB (XDD1_3412).
8) 6-(Hydroxymethyl)-7,8-dihydropterin <=> 6-Hydroxymethyl-7,8-dihydropterin diphosphate. ATP + 6-(Hydroxymethyl)-7,8-dihydropterin <=> AMP + 6-Hydroxymethyl-7,8-dihydropterin diphosphate (R03503, EC 2.7.6.3). Catalysed by 2-amino-4-hydroxy-6-hydroxymethyldihydropteridine diphosphokinase: folK (XDD1_3104).
9) From the product of step 7: 6-(Hydroxymethyl)-7,8-dihydropterin <=> Dihydropteroate. 6-(Hydroxymethyl)-7,8-dihydropterin + 4-Aminobenzoate <=> Dihydropteroate + H2O (R03066, EC 2.5.1.15). Catalysed by dihydropteroate synthase: folP (XDD1_0473).
10) From the product of step 8: 6-Hydroxymethyl-7,8-dihydropterin diphosphate <=> Dihydropteroate. 6-Hydroxymethyl-7,8-dihydropterin diphosphate + 4-Aminobenzoate <=> Diphosphate + Dihydropteroate (R03067, EC 2.5.1.15). Catalysed by dihydropteroate synthase: folP.
11) Dihydropteroate <=> Dihydrofolate. ATP + Dihydropteroate + L-Glutamate <=> ADP + Orthophosphate + Dihydrofolate (R02237, EC 6.3.2.12, 6.3.2.17). Catalysed by dihydrofolate synthase / folylpolyglutamate synthase: folC (XDD1_2654).
12) Dihydrofolate <=> Tetrahydrofolate. Tetrahydrofolate + NAD+ <=> Dihydrofolate + NADH + H+ (R00936, EC 1.5.1.3). Catalysed by dihydrofolate reductase: folA (XDD1_3392). Alternatively: Tetrahydrofolate + NADP+ <=> Dihydrofolate + NADPH + H+ (R00939, EC 1.5.1.3). Catalysed by dihydrofolate reductase: folA.

Reaction sequence 4:
1) beta-D-Glucose 6-phosphate <=> D-Glucono-1,5-lactone 6-phosphate. beta-D-Glucose 6-phosphate + NADP+ <=> D-Glucono-1,5-lactone 6-phosphate + NADPH + H+ (R02736, EC 1.1.1.363, 1.1.1.49). Catalysed by glucose-6-phosphate 1-dehydrogenase: zwf (XDD1_2077). Alternatively: beta-D-Glucose 6-phosphate + NAD+ <=> D-Glucono-1,5-lactone 6-phosphate + NADH + H+ (R10907, EC 1.1.1.363). Catalysed by glucose-6-phosphate 1-dehydrogenase: zwf.
2) D-Glucono-1,5-lactone 6-phosphate <=> 6-Phospho-D-gluconate. D-Glucono-1,5-lactone 6-phosphate + H2O <=> 6-Phospho-D-gluconate (R02035, EC 3.1.1.31). Catalysed by 6-phosphogluconolactonase: pgl (XDD1_1370).
3) 6-Phospho-D-gluconate <=> D-Ribulose 5-phosphate. 6-Phospho-D-gluconate + NADP+ <=> D-Ribulose 5-phosphate + CO2 + NADPH + H+ (R01528, EC 1.1.1.44). Catalysed by 6-phosphogluconate dehydrogenase: gnd (XDD1_1518). Alternatively: 6-Phospho-D-gluconate + NAD+ <=> D-Ribulose 5-phosphate + CO2 + NADH + H+ (R10221, EC 1.1.1.343). Catalysed by 6-phosphogluconate dehydrogenase: gnd.
4) D-Ribulose 5-phosphate <=> D-Xylulose 5-phosphate (R01529, EC 5.1.3.1). Catalysed by ribulose-phosphate 3-epimerase: rpe (XDD1_0067).
5) From the product of step 3: D-Ribulose 5-phosphate <=> D-Ribose 5-phosphate. D-Ribose 5-phosphate <=> D-Ribulose 5-phosphate (R01056, EC 5.3.1.6). Catalysed by ribose 5-phosphate isomerase A: rpiA (XDD1_2984).
6) D-Ribose 5-phosphate + D-Xylulose 5-phosphate <=> Sedoheptulose 7-phosphate + D-Glyceraldehyde 3-phosphate. Sedoheptulose 7-phosphate + D-Glyceraldehyde 3-phosphate <=> D-Ribose 5-phosphate + D-Xylulose 5-phosphate (R01641, EC 2.2.1.1). Catalysed by transketolase: tktA (XDD1_0987).
7) Sedoheptulose 7-phosphate + D-Glyceraldehyde 3-phosphate <=> D-Erythrose 4-phosphate + D-Fructose 6-phosphate (R08575, EC 2.2.1.2). Catalysed by transaldolase: tal (XDD1_0776).
8) D-Erythrose 4-phosphate + D-Xylulose 5-phosphate <=> D-Fructose 6-phosphate + D-Glyceraldehyde 3-phosphate. D-Fructose 6-phosphate + D-Glyceraldehyde 3-phosphate <=> D-Erythrose 4-phosphate + D-Xylulose 5-phosphate (R01067, EC 2.2.1.1). Catalysed by transketolase: tktA.
9) D-Fructose 6-phosphate <=> alpha-D-Glucose 6-phosphate. alpha-D-Glucose 6-phosphate <=> D-Fructose 6-phosphate (R13199, EC 5.3.1.9). Catalysed by glucose-6-phosphate isomerase: pgi (XDD1_3262).
10) alpha-D-Glucose 6-phosphate <=> beta-D-Glucose 6-phosphate (R02739, EC 5.1.3.15, 5.3.1.9). Catalysed by glucose-6-phosphate 1-epimerase: yeaD (XDD1_2255); glucose-6-phosphate isomerase: pgi.

Reaction sequence 5:
1) Acetyl-CoA + Oxaloacetate <=> Citrate. Citrate + CoA <=> Acetyl-CoA + H2O + Oxaloacetate (R00351, EC 2.3.3.1, 2.3.3.5). Catalysed by citrate synthase: gltA (XDD1_1336); 2-methylcitrate synthase: prpC (XDD1_2883).
2) Citrate <=> Isocitrate. Citrate <=> cis-Aconitate + H2O (R01325, EC 4.2.1.3). Catalysed by aconitate hydratase 2 / 2-methylisocitrate dehydratase: acnB (XDD1_2991); aconitate hydratase A / 2-methylisocitrate dehydratase: acnA (XDD1_2203). Then: Isocitrate <=> cis-Aconitate + H2O (R01900, EC 4.2.1.3). Catalysed by aconitate hydratase 2 / 2-methylisocitrate dehydratase: acnB; aconitate hydratase A / 2-methylisocitrate dehydratase: acnA. Alternatively: Citrate <=> Isocitrate (R01324, EC 4.2.1.3). Catalysed by aconitate hydratase 2 / 2-methylisocitrate dehydratase: acnB; aconitate hydratase A / 2-methylisocitrate dehydratase: acnA.
3) Isocitrate <=> 2-Oxoglutarate. Isocitrate + NADP+ <=> Oxalosuccinate + NADPH + H+ (R01899, EC 1.1.1.42). Catalysed by isocitrate dehydrogenase: icd (XDD1_2473). Then: Oxalosuccinate <=> 2-Oxoglutarate + CO2 (R00268, EC 1.1.1.42). Catalysed by isocitrate dehydrogenase: icd. Alternatively: Isocitrate + NADP+ <=> 2-Oxoglutarate + CO2 + NADPH + H+ (R00267, EC 1.1.1.42). Catalysed by isocitrate dehydrogenase: icd.
4) 2-Oxoglutarate + Enzyme N6-(lipoyl)lysine => [Dihydrolipoyllysine-residue succinyltransferase] S-succinyldihydrolipoyllysine. 2-Oxoglutarate + Thiamin diphosphate <=> 3-Carboxy-1-hydroxypropyl-ThPP + CO2 (R00621, EC 1.2.4.2). Catalysed by 2-oxoglutarate dehydrogenase E1 component: sucA (XDD1_1342). Then: 3-Carboxy-1-hydroxypropyl-ThPP + Enzyme N6-(lipoyl)lysine <=> [Dihydrolipoyllysine-residue succinyltransferase] S-succinyldihydrolipoyllysine + Thiamin diphosphate (R03316, EC 1.2.4.2). Catalysed by 2-oxoglutarate dehydrogenase E1 component: sucA. Alternatively: 2-Oxoglutarate + Enzyme N6-(lipoyl)lysine <=> [Dihydrolipoyllysine-residue succinyltransferase] S-succinyldihydrolipoyllysine + CO2 (R01700, EC 1.2.4.2). Catalysed by 2-oxoglutarate dehydrogenase E1 component: sucA.
5) [Dihydrolipoyllysine-residue succinyltransferase] S-succinyldihydrolipoyllysine => Succinyl-CoA + Enzyme N6-(dihydrolipoyl)lysine. Succinyl-CoA + Enzyme N6-(dihydrolipoyl)lysine <=> CoA + [Dihydrolipoyllysine-residue succinyltransferase] S-succinyldihydrolipoyllysine (R02570, EC 2.3.1.61). Catalysed by 2-oxoglutarate dehydrogenase E2 component (dihydrolipoamide succinyltransferase): sucB (XDD1_1343).
6) Enzyme N6-(dihydrolipoyl)lysine <=> Enzyme N6-(lipoyl)lysine. Enzyme N6-(dihydrolipoyl)lysine + NAD+ <=> Enzyme N6-(lipoyl)lysine + NADH + H+ (R07618, EC 1.8.1.4). Catalysed by dihydrolipoyl dehydrogenase: lpdA (XDD1_2994).
7) Succinyl-CoA <=> Succinate. ATP + Succinate + CoA <=> ADP + Orthophosphate + Succinyl-CoA (R00405, EC 6.2.1.5). Catalysed by succinyl-CoA synthetase alpha subunit: sucD (XDD1_1345); succinyl-CoA synthetase beta subunit: sucC (XDD1_1344).
8) Succinate <=> Fumarate. Quinone + Succinate <=> Hydroquinone + Fumarate (R02164, EC 1.3.5.1). Catalysed by succinate dehydrogenase flavoprotein subunit: sdhA (XDD1_1340); succinate dehydrogenase iron-sulfur subunit: sdhB (XDD1_1341); succinate dehydrogenase cytochrome b subunit: sdhC (XDD1_1338); succinate dehydrogenase membrane anchor subunit: sdhD (XDD1_1339); succinate dehydrogenase flavoprotein subunit: frdA (XDD1_3590); succinate dehydrogenase iron-sulfur subunit: frdB (XDD1_3591); succinate dehydrogenase subunit C: frdC (XDD1_3592); succinate dehydrogenase subunit D: frdD (XDD1_3593).
9) Fumarate <=> (S)-Malate. (S)-Malate <=> Fumarate + H2O (R01082, EC 4.2.1.2). Catalysed by fumarate hydratase, class II: fumC (XDD1_2180).
10) (S)-Malate <=> Oxaloacetate. (S)-Malate + NAD+ <=> Oxaloacetate + NADH + H+ (R00342, EC 1.1.1.37). Catalysed by malate dehydrogenase: mdh (XDD1_0455).

Reaction sequence 6:
1) Pyruvate <=> (S)-2-Acetolactate. (S)-2-Acetolactate + CO2 <=> 2 Pyruvate (R00226, EC 2.2.1.6). Catalysed by acetolactate synthase I/II/III large subunit: ilvG (XDD1_0329), ilvI (XDD1_3030); acetolactate synthase I/III small subunit: ilvH (XDD1_3029); acetolactate synthase II small subunit: ilvM (XDD1_0330).
2) (S)-2-Acetolactate <=> 3-Hydroxy-3-methyl-2-oxobutanoic acid (R05071, EC 1.1.1.86). Catalysed by ketol-acid reductoisomerase: ilvC (XDD1_0338).
3) 3-Hydroxy-3-methyl-2-oxobutanoic acid => (R)-2,3-Dihydroxy-3-methylbutanoate. (R)-2,3-Dihydroxy-3-methylbutanoate + NADP+ <=> 3-Hydroxy-3-methyl-2-oxobutanoic acid + NADPH + H+ (R04440, EC 1.1.1.86). Catalysed by ketol-acid reductoisomerase: ilvC.
Alternative to steps 2-3: (S)-2-Acetolactate => (R)-2,3-Dihydroxy-3-methylbutanoate. (R)-2,3-Dihydroxy-3-methylbutanoate + NADP+ <=> (S)-2-Acetolactate + NADPH + H+ (R04439, EC 1.1.1.86). Catalysed by ketol-acid reductoisomerase: ilvC.
4) (R)-2,3-Dihydroxy-3-methylbutanoate <=> 3-Methyl-2-oxobutanoic acid. (R)-2,3-Dihydroxy-3-methylbutanoate <=> 3-Methyl-2-oxobutanoic acid + H2O (R04441, EC 4.2.1.9). Catalysed by dihydroxy-acid dehydratase: ilvD (XDD1_0332).
5) 3-Methyl-2-oxobutanoic acid <=> L-Valine. L-Valine + 2-Oxoglutarate <=> 3-Methyl-2-oxobutanoic acid + L-Glutamate (R01214, EC 2.6.1.42). Catalysed by branched-chain amino acid aminotransferase: ilvE (XDD1_0331).
6) New starting compound: 2-Oxobutanoate <=> (S)-2-Aceto-2-hydroxybutanoate. Pyruvate + 2-Oxobutanoate <=> (S)-2-Aceto-2-hydroxybutanoate + CO2 (R08648, EC 2.2.1.6). Catalysed by acetolactate synthase I/II/III large subunit: ilvG, ilvI; acetolactate synthase I/III small subunit: ilvH; acetolactate synthase II small subunit: ilvM.

Name of this pathway: Metabolic pathways - Xenorhabdus doucetiae
KEGG pathway xdo01100
Class: Pathway map
